Terpenoid backbone biosynthesis in an organism or community that the file does not name
Subsystem of CL_bin_2_pep (JianfengLiu1/Biohydrogen_GEMs_iMeta), a genome-scale metabolic model of an organism or community that the file does not name. It holds 3 reactions and 2 genes.
The model file names no subsystems; reactions are grouped by the subsystem or pathway that their identifiers have in BiGG, VMH, KEGG or MetaCyc, so a group may be only a fragment of its pathway.

- Geranylgeranyl diphosphate + Isopentenyl diphosphate → All trans Pentaprenyl diphosphate + Diphosphate in the cytosol. Geranylgeranyltranstransferase (EC 2.5.1.81), encoded by CL_bin_2_GM000244.
- Isopentenyl diphosphate + All trans Pentaprenyl diphosphate → All trans Hexaprenyl diphosphate + Diphosphate in the cytosol. Trans pentaprenyltranstransferase (EC 2.5.1.-), no gene assigned.
- 2-C-methyl-D-erythritol 2,4-cyclodiphosphate + Reduced ferredoxin + H+ ⇌ Oxidized ferredoxin + 1-hydroxy-2-methyl-2-(E)-butenyl 4-diphosphate + H2O in the cytosol. MECDPDH4E, encoded by CL_bin_2_GM000408.